Fischerella-sp-NIES-3754 (paromita98/RECONSTRUCTION-OF-GENOME-SCALE-METABOLIC-MODEL): L-isoleucine degradation I
Organism: an organism or community that the file does not name
28 reactions and 1 gene.

1. Succinyl-CoA:acetyl-CoA C-acyltransferase (rxn00598_c0), EC 2.3.1.9, 2.3.1.16
   CoA + 3-Oxoadipyl-CoA → Acetyl-CoA + Succinyl-CoA  (cytosol)

2. acetyl-CoA:propanoyl-CoA 2-C-acetyltransferase (rxn00676_c0), EC 2.3.1.9, 2.3.1.16
   Acetyl-CoA + Propionyl-CoA ⇌ CoA + 2-Methylacetoacetyl-CoA  (cytosol)

3. (2S,3S)-3-hydroxy-2-methylbutanoyl-CoA:NAD+ oxidoreductase (rxn02933_c0), EC 1.1.1.178
   NAD + 2-methyl-3-hydroxy-butyryl-CoA ⇌ H+ + NADH + 2-Methylacetoacetyl-CoA  (cytosol)

4. 3-hydroxy-2-methylbutyryl-CoA-dehydrogenase (rxn13419_c0), EC 1.1.1.178
   NAD + 3-Hydroxy-2-methyl-butyryl-CoA ⇌ 2 H+ + NADH + 2-Methylacetoacetyl-CoA  (cytosol)

5. butanoyl-CoA:acetyl-CoA C-butanoyltransferase (rxn00874_c0), EC 2.3.1.9, 2.3.1.16
   Acetyl-CoA + Butyryl-CoA ⇌ CoA + 3-Oxohexanoyl-CoA  (cytosol)

6. Octanoyl-CoA:acetyl-CoA C-acyltransferase (rxn02680_c0), EC 2.3.1.9, 2.3.1.16
   Acetyl-CoA + Octanoyl-CoA ⇌ CoA + 3-Oxodecanoyl-CoA  (cytosol)

7. myristoyl-CoA:acetylCoA C-myristoyltransferase (rxn02804_c0), EC 2.3.1.9, 2.3.1.16
   Acetyl-CoA + Myristoyl-CoA ⇌ CoA + 3-Oxopalmitoyl-CoA  (cytosol)

8. Decanoyl-CoA:acetyl-CoA C-acyltransferase (rxn03243_c0), EC 2.3.1.9, 2.3.1.16
   Acetyl-CoA + Decanoyl-CoA ⇌ CoA + 3-Oxododecanoyl-CoA  (cytosol)

9. Hexanoyl-CoA:acetyl-CoA C-acyltransferase (rxn03248_c0), EC 2.3.1.9, 2.3.1.16
   Acetyl-CoA + Hexanoyl-CoA ⇌ CoA + 3-Oxooctanoyl-CoA  (cytosol)

10. rxn03796 (rxn03796_c0), EC 2.3.1.9, 2.3.1.16
   CoA + Benzoyl acetyl-CoA ⇌ H+ + Acetyl-CoA + Benzoyl-CoA  (cytosol)

11. Acyl-CoA:acetyl-CoA C-acyltransferase (rxn05831_c0), EC 2.3.1.9, 2.3.1.16
   Acetyl-CoA + Acyl-CoA ⇌ CoA + 3-Oxoacyl-CoA  (cytosol)

12. Lauroyl-CoA:acetyl-CoA C-acyltransferase (rxn06510_c0), EC 2.3.1.9, 2.3.1.16
   Acetyl-CoA + Lauroyl-CoA ⇌ CoA + 3-Oxotetradecanoyl-CoA  (cytosol)

13. rxn07681 (rxn07681_c0), EC 2.3.1.9, 2.3.1.16
   Acetyl-CoA + OPC6-CoA ⇌ CoA + 3-Oxo-OPC8-CoA  (cytosol)

14. rxn07685 (rxn07685_c0), EC 2.3.1.9, 2.3.1.16
   Acetyl-CoA + OPC4-CoA ⇌ CoA + 3-Oxo-OPC6-CoA  (cytosol)

15. rxn07689 (rxn07689_c0), EC 2.3.1.9, 2.3.1.16
   Acetyl-CoA + (+)-7-Isojasmonic acid CoA ⇌ CoA + 3-Oxo-OPC4-CoA  (cytosol)

16. rxn07727 (rxn07727_c0), EC 2.3.1.9, 2.3.1.16
   Acetyl-CoA + (4Z,7Z,10Z,13Z,16Z,19Z)-Docosahexaenoyl-CoA ⇌ CoA + (6Z,9Z,12Z,15Z,18Z,21Z)-3-Oxotetracosahexa-6,9,12,15,18,21-enoyl-CoA  (cytosol)

17. rxn07743 (rxn07743_c0), EC 2.3.1.9, 2.3.1.16
   Acetyl-CoA + (4Z,7Z,10Z,13Z,16Z)-Docosapentaenoyl-CoA ⇌ CoA + (6Z,9Z,12Z,15Z,18Z)-3-Oxotetracosapenta-6,9,12,15,18-enoyl-CoA  (cytosol)

18. 7-methyl-3-oxo-6-octenoyl-CoA:acetyl-CoA C-acyltransferase (rxn07880_c0), EC 2.3.1.9, 2.3.1.16
   CoA + 7-Methyl-3-oxo-6-octenoyl-CoA ⇌ Acetyl-CoA + 5-Methylhex-4-enoyl-CoA  (cytosol)

19. 3-methylcrotonyl-CoA:acetyl-CoA C-acyltransferase (rxn07884_c0), EC 2.3.1.9, 2.3.1.16
   CoA + 5-Methyl-3-oxo-4-hexenoyl-CoA ⇌ H+ + Acetyl-CoA + Dimethylacryloyl-CoA  (cytosol)

20. L-Leucine:2-oxoglutarate aminotransferase (rxn00806_c0), EC 2.6.1.42
   2-Oxoglutarate + L-Leucine ⇌ L-Glutamate + 4MOP  (cytosol)

21. L-Valine:2-oxoglutarate aminotransferase (rxn00903_c0), EC 2.6.1.42
   2-Oxoglutarate + L-Valine ⇌ L-Glutamate + 3-Methyl-2-oxobutanoate  (cytosol)

22. L-Isoleucine:2-oxoglutarate aminotransferase (rxn01575_c0), EC 2.6.1.42
   2-Oxoglutarate + L-Isoleucine ⇌ L-Glutamate + 3MOP  (cytosol)

23. (S)-3-methyl-2-oxopentanoate:NAD+ 2-oxidoreductase (CoA-methylbutanoylating) (rxn02269_c0), EC 1.2.1.25
   NAD + CoA + 3MOP → CO2 + NADH + 2-Methylbutyryl-CoA  (cytosol)
   Genes: NZ_AP017305_1_1663241_1662297

24. 3-methyl-2-oxobutanoate:NAD+ oxidoreductase (CoA-mehtylpropanoylating) (rxn00899_c0), EC 1.2.1.25
   NAD + CoA + 3-Methyl-2-oxobutanoate → CO2 + NADH + Isobutyryl-CoA  (cytosol)
   Genes: NZ_AP017305_1_1663241_1662297

25. 4-methyl-2-oxopentanoate:NAD+ oxidoreductase (CoA-mehtylpropanoylating) (rxn01207_c0), EC 1.2.1.25
   NAD + CoA + 4MOP → CO2 + NADH + Isovaleryl-CoA  (cytosol)
   Genes: NZ_AP017305_1_1663241_1662297

26. 2-methyl-branched-chain-acyl-CoA:NAD+ 2-oxidoreductase (rxn02267_c0), EC 1.3.8.5, 1.3.1.52
   H+ + NADH + Tiglyl-CoA → NAD + 2-Methylbutyryl-CoA  (cytosol)

27. acetyl-CoA C-acyltransferase, putative / 3-ketoacyl-CoA thiolase, putative (rxn03288_c0), EC 2.3.1.9, 2.3.1.16
   CoA + 3alpha,7alpha-Dihydroxy-5beta-24-oxocholestanoyl-CoA → Propionyl-CoA + Chenodeoxyglycocholoyl-CoA  (cytosol)

28. 3-ketoacyl-CoA thiolase (rxn08767_c0), EC 2.3.1.9, 2.3.1.16
   CoA + 3-Oxostearoyl-CoA → H+ + Acetyl-CoA + Palmitoyl-CoA  (cytosol)